B_ovatus (behzadk/ParaGEM): NAD Metabolism
Organism: an organism or community that the file does not name
5 reactions and 6 genes.
The model file names no subsystems; reactions are grouped by the subsystem or pathway that their identifiers have in BiGG, VMH, KEGG or MetaCyc, so a group may be only a fragment of its pathway.

- ATP + Deamino-NAD+ + L-Glutamine + H2O => AMP + L-Glutamate + H+ + Nicotinamide adenine dinucleotide + Diphosphate in the cytosol. Nicotinate-mononucleotide adenylyltransferase (EC 6.3.5.1), encoded by EDO12990_1.
- H2O + NMN => Phosphate + N Ribosylnicotinamide C11H15N2O5 in the cytosol. Nicotinamide ribonucleotide phosphohydrolase (EC 3.1.3.5), encoded by EDO12026_1 or EDO12764_1 or EDO12765_1.
- Phosphate + N Ribosylnicotinamide C11H15N2O5 <=> H+ + Nicotinamide + Alpha-D-Ribose 1-phosphate in the cytosol. Purine nucleoside phosphorylase (EC 2.4.2.1), encoded by EDO09479_1 or EDO11041_1.
- H+ + Nicotinate + Alpha-D-Ribose 1-phosphate => Phosphate + Nicotinate D-ribonucleoside in the cytosol. Nucleotide phosphatase (EC 2.4.2.1), encoded by EDO11041_1.
- ATP + Nicotinate D-ribonucleoside => ADP + H+ + Nicotinate D-ribonucleotide in the cytosol. Nicotinate D-ribonucleotide synthase (ATP) (EC 2.7.1.173), encoded by EDO12026_1 or EDO12764_1 or EDO12765_1.

Genes: EDO12990_1, EDO12026_1, EDO12764_1, EDO12765_1, EDO11041_1, EDO09479_1